One subsystem of 857099.9 (emmamglass/PATHGENN), a genome-scale metabolic model of Streptococcus mutans OMZ175: 17 reactions and 12 genes.
The model file names no subsystems; reactions are grouped by the subsystem or pathway that their identifiers have in BiGG, VMH, KEGG or MetaCyc, so a group may be only a fragment of its pathway.
Identifiers like smu:SMU_232 are KEGG genes, often of other species, which seem to stand in for this genome's matching genes.

1. (S)-2-acetolactate pyruvate-lyase (carboxylating), EC 2.2.1.6, 4.1.3.18
   2 Pyruvate + H+ => CO2 + (2S)-2-hydroxy-2-methyl-3-oxobutanoate  (cytosol)
   Genes: smu:SMU_232 or smu:SMU_231 or smut:SMUGS5_06480

2. (R)-2,3-Dihydroxy-3-methylbutanoate:NADP+ oxidoreductase (isomerizing), EC 1.1.1.86
   NADPH + H+ + (2S)-2-hydroxy-2-methyl-3-oxobutanoate <=> NADP + (2R)-2,3-dihydroxy-3-methylbutanoate  (cytosol)
   Genes: smu:SMU_233

3. (R)-2,3-Dihydroxy-3-methylbutanoate hydro-lyase, EC 4.2.1.9
   (2R)-2,3-dihydroxy-3-methylbutanoate => H2O + 3-Methyl-2-oxobutanoate  (cytosol)
   Genes: smc:SmuNN2025_1864

4. Valine--Pyruvate Aminotransferase, EC 2.6.1.66
   L-Valine + Pyruvate <=> 3-Methyl-2-oxobutanoate + L-Alanine  (cytosol)
   Genes: lrn:CMV25_06685 or smut:SMUGS5_08205

5. 2-Isopropylmalate Synthase, EC 2.3.3.13, 4.1.3.12
   H2O + Acetyl-CoA + 3-Methyl-2-oxobutanoate => 2-Isopropylmalate + CoA + H+  (cytosol)
   Genes: ere:EUBREC_2332 or smj:SMULJ23_0719

6. Isopropylmalate Isomerase, EC 4.2.1.33
   2-Isopropylmalate <=> 2-Isopropylmaleate + H2O  (cytosol)
   Genes: smu:SMU_1382 or smu:SMU_1381

7. Isopropylmalate Isomerase, EC 4.2.1.33
   3-Isopropylmalate <=> H2O + 2-Isopropylmaleate  (cytosol)
   Genes: smu:SMU_1382 or smu:SMU_1381

8. (S)-2-Acetolactate methylmutase, EC 1.1.1.86, 5.4.99.3
   (2S)-2-hydroxy-2-methyl-3-oxobutanoate <=> 2-Oxo-3-hydroxyisovalerate  (cytosol)
   Genes: smu:SMU_233

9. (R)-2,3-Dihydroxy-3-methylbutanoate:NADP+ oxidoreductase, EC 1.1.1.86
   NADP + 2,3-Dihydroxy-isovalerate <=> NADPH + H+ + 2-Oxo-3-hydroxyisovalerate  (cytosol)
   Genes: smu:SMU_233

10. (R)-2-Methylmalate Hydro-Lyase, EC 4.2.1.35
   D-Citramalate <=> H2O + Citraconate  (cytosol)
   Genes: smu:SMU_1382 or smu:SMU_1381

11. 2-methylmaleate hydratase
   Citraconate + H2O <=> D-erythro-3-Methylmalate  (cytosol)
   Genes: smu:SMU_1382 or smu:SMU_1381

12. (2R,3S)-3-methylmalate:NAD+ oxidoreductase, EC 1.1.1.85
   NAD + D-erythro-3-Methylmalate => NADH + CO2 + 2-Oxobutyrate  (cytosol)
   Genes: smc:SmuNN2025_0726

13. Acetolactate Synthase, EC 2.2.1.6
   Pyruvate + H+ + 2-Oxobutyrate <=> CO2 + 2-Aceto-2-hydroxybutanoate  (cytosol)
   Genes: smu:SMU_232 or smu:SMU_231 or smut:SMUGS5_06480

14. (S)-2-Aceto-2-hydroxybutanoate:NADP+ oxidoreductase (isomerizing), EC 1.1.1.86, 5.4.99.3
   2-Aceto-2-hydroxybutanoate <=> (R)-3-Hydroxy-3-methyl-2-oxopentanoate  (cytosol)
   Genes: smu:SMU_233

15. (R)-2,3-Dihydroxy-3-methylpentanoate:NADP+ oxidoreductase, EC 1.1.1.86
   NADP + 2,3-Dihydroxy-3-methylvalerate <=> NADPH + H+ + (R)-3-Hydroxy-3-methyl-2-oxopentanoate  (cytosol)
   Genes: smu:SMU_233

16. (2R,3S)-3-isopropylmalate:NAD+ oxidoreductase, EC 1.1.1.85
   NAD + 3-Isopropylmalate <=> 2-isopropyl-3-oxosuccinate + NADH + H+  (cytosol)
   Genes: smc:SmuNN2025_0726

17. Dihydroxy-Acid Dehydratase, EC 4.2.1.9
   2,3-Dihydroxy-3-methylvalerate => H2O + 3MOP  (cytosol)
   Genes: smc:SmuNN2025_1864

Subsystem: Valine, leucine and isoleucine biosynthesis